Cofactor and Prosthetic Group Metabolism in an organism or community that the file does not name
Subsystem of SRR9222294.asm1 (Gibbons-Lab/2021_microbiome_course_data), a genome-scale metabolic model of an organism or community that the file does not name. It holds 20 reactions and 24 genes.
The model file names no subsystems; reactions are grouped by the subsystem or pathway that their identifiers have in BiGG, VMH, KEGG or MetaCyc, so a group may be only a fragment of its pathway.

1. 4-(cytidine 5'-diphospho)-2-C-methyl-D-erythritol kinase
   4-(cytidine 5'-diphospho)-2-C-methyl-D-erythritol + ATP -> 2-phospho-4-(cytidine 5'-diphospho)-2-C-methyl-D-erythritol + ADP + H+  (cytosol)
   Genes: k79_51_67

2. Dephospho-CoA kinase
   ATP + Dephospho-CoA -> ADP + Coenzyme A + H+  (cytosol)
   Genes: k79_169_40

3. GTP cyclohydrolase II
   GTP + 3 H2O -> 2 5 Diamino 6 hydroxy 4 5 phosphoribosylamino pyrimidine + Formate + 2 H+ + Diphosphate  (cytosol)

4. ATP:GTP 3'-diphosphotransferase, EC 2.7.6.5
   ATP + GTP -> AMP + Guanosine 3'-diphosphate 5'-triphosphate + H+  (cytosol)
   Genes: k79_142_3 or k79_164_145

5. 6-hydroxymethyl-dihydropterin pyrophosphokinase
   6-hydroxymethyl dihydropterin + ATP -> 6-hydroxymethyl-dihydropterin pyrophosphate + AMP + H+  (cytosol)
   Genes: k79_41_74

6. NAD kinase
   ATP + Nicotinamide adenine dinucleotide -> ADP + Nicotinamide adenine dinucleotide phosphate + H+  (cytosol)
   Genes: k79_142_2

7. Nicotinamide ribonucleotide phosphohydrolase
   H2O + NMN -> Phosphate + N Ribosylnicotinamide  (cytosol)
   Genes: k79_143_22

8. Purine-nucleoside phosphorylase
   Phosphate + N Ribosylnicotinamide <-> Nicotinamide + Alpha-D-Ribose 1-phosphate + H+  (cytosol)
   Genes: k79_164_115

9. Nucleotide phosphatase
   Nicotinate D-ribonucleoside + Phosphate <-> Nicotinate + Alpha-D-Ribose 1-phosphate + H+  (cytosol)
   Genes: k79_164_115

10. Phosphopantothenate-cysteine ligase
   D-4'-Phosphopantothenate + CTP + L-Cysteine -> N-((R)-4-Phosphopantothenoyl)-L-cysteine + CMP + Diphosphate + H+  (cytosol)
   Genes: k79_62_10

11. Pyridoxal kinase
   ATP + Pyridoxal -> ADP + Pyridoxal 5'-phosphate + H+  (cytosol)
   Genes: k79_187_6

12. Riboflavin kinase
   ATP + Riboflavin C17H20N4O6 -> ADP + FMN C17H19N4O9P + H+  (cytosol)
   Genes: k79_18_21

13. FMN adenylyltransferase
   ATP + FMN C17H19N4O9P + H+ -> Flavin adenine dinucleotide oxidized + Diphosphate  (cytosol)
   Genes: k79_18_21

14. Riboflavin synthase
   4-(1-D-Ribitylamino)-5-aminouracil + 3,4-dihydroxy-2-butanone 4-phosphate -> 6,7-Dimethyl-8-(1-D-ribityl)lumazine + 2 H2O + Phosphate  (cytosol)

15. Staphyloferrin A Mediated Iron Acquisition
   Fe2+ + Staphyloferrin A <-> Iron bound extracellular staphyloferrin A  (extracellular space)
   Genes: k79_132_21 and k79_132_22 and k79_132_24

16. Staphyloferrin B Mediated Iron Acquisition
   Fe2+ + Staphyloferrin B <-> Iron bound extracellular staphyloferrin B  (extracellular space)
   Genes: k79_132_21 and k79_132_22 and k79_132_24

17. Superoxide dismutase
   2 Superoxide anion + 2 H+ -> Hydrogen peroxide + O2  (cytosol)
   Genes: k79_183_166

18. Hydrogen peroxide reductase (thioredoxin), EC 1.11.1.15, 1.11.1.16
   Hydrogen peroxide + Reduced thioredoxin -> 2 H2O + Oxidized thioredoxin  (cytosol)
   Genes: k79_101_31 or k79_114_63 or k79_156_25 or k79_184_9 or k79_79_62 or (k79_101_31 and k79_114_63) or (k79_101_31 and k79_79_62) or (k79_114_63 and k79_13_19) or (k79_114_63 and k79_184_9) or (k79_114_63 and k79_79_62) or (k79_183_78 and k79_184_9) or (k79_183_78 and k79_79_62) or (k79_101_31 and k79_114_63 and k79_79_62) or (k79_101_31 and k79_156_25 and k79_79_62) or (k79_114_63 and k79_13_19 and k79_79_62)

19. Thiazole phosphate synthesis
   ATP + L-Cysteine + 1-deoxy-D-xylulose 5-phosphate + L-Tyrosine -> 4-Hydroxy-benzyl alcohol + 4-Methyl-5-(2-phosphoethyl)-thiazole + L-Alanine + AMP + CO2 + H2O + Diphosphate + H+  (cytosol)
   Genes: k79_177_80

20. Uroporphyrinogen methyltransferase
   2 S-Adenosyl-L-methionine + Uroporphyrinogen III -> 2 S-Adenosyl-L-homocysteine + Dihydrosirohydrochlorin + H+  (cytosol)
   Genes: k79_101_5

Genes: k79_51_67, k79_169_40, k79_18_21, k79_142_3, k79_164_145, k79_41_74, k79_142_2, k79_143_22, k79_164_115, k79_62_10, k79_187_6, k79_132_21, k79_132_22, k79_132_24, k79_183_166, k79_101_31, k79_114_63, k79_156_25, k79_184_9, k79_79_62, k79_13_19, k79_183_78, k79_177_80, k79_101_5